One subsystem of P_melaninogenica (behzadk/ParaGEM), a genome-scale metabolic model of an organism or community that the file does not name: 4 reactions and 1 gene.
The model file names no subsystems; reactions are grouped by the subsystem or pathway that their identifiers have in BiGG, VMH, KEGG or MetaCyc, so a group may be only a fragment of its pathway.

1. Dihydrodipicolinate reductase (NADH) reversible, EC 1.3.1.26
   2,3-Dihydrodipicolinate + H+ + Nicotinamide adenine dinucleotide - reduced <=> Nicotinamide adenine dinucleotide + 2,3,4,5-Tetrahydrodipicolinate  (cytosol)
   Genes: ADK96043_1

2. L-2,3,4,5-tetrahydrodipicolinate N2-acetyltransferase, EC 2.3.1.89
   Acetyl-CoA + H2O + 2,3,4,5-Tetrahydrodipicolinate => Coenzyme A + N-Acetyl-L-2-amino-6-oxopimelate  (cytosol)

3. E N-acetyl-L,L-diaminopimelate aminotransferase, EC 2.6.1.-
   L-Glutamate + N-Acetyl-L-2-amino-6-oxopimelate <=> 2-Oxoglutarate + N6-Acetyl-LL-2,6-diaminoheptanedioate  (cytosol)

4. N-acetyl-L,L-diaminopimelate deacetylase, EC 3.5.1.47
   H2O + N6-Acetyl-LL-2,6-diaminoheptanedioate <=> LL-2,6-Diaminoheptanedioate + Acetate  (cytosol)

Subsystem: Lysine biosynthesis